A KEGG organism pathway
Organism: Achromobacter xylosoxidans NBRC 15126 = ATCC 27061 (Prokaryotes > Bacteria > Betaproteobacteria > Achromobacter)
The steps and any description are KEGG's general ones. This genome's genes are matched to them by orthology.
Only part of this genome's gene assignments is listed here.

Reactions
- Formamide => Ammonia. Formamide + H2O <=> Formate + Ammonia (R00524, EC 3.5.1.49). Catalysed by formamidase: AX27061_3993.
- alpha-Aminopropiononitrile => Alanine. alpha-Aminopropiononitrile + 2 H2O <=> Alanine + Ammonia (R03542, EC 3.5.5.1). Catalysed by nitrilase: AX27061_0461, AX27061_1293.
- gamma-Amino-gamma-cyanobutanoate => Glutamate. gamma-Amino-gamma-cyanobutanoate + 2 H2O <=> Glutamate + Ammonia (R01887, EC 3.5.5.1). Catalysed by nitrilase: AX27061_0461, AX27061_1293.
- L-Asparagine => L-Aspartate. L-Asparagine + H2O <=> L-Aspartate + Ammonia (R00485, EC 3.5.1.1). Catalysed by L-asparaginase: AX27061_6050; L-asparaginase / beta-aspartyl-peptidase: AX27061_1507.
- 3-Cyano-L-alanine => gamma-Glutamyl-beta-cyanoalanine. 3-Cyano-L-alanine + L-Glutamate <=> gamma-Glutamyl-beta-cyanoalanine + H2O (R03970, EC 2.3.2.2). Catalysed by gamma-glutamyltranspeptidase / glutathione hydrolase: AX27061_0789, AX27061_0935, AX27061_1366, AX27061_2386, AX27061_4538, AX27061_4890, AX27061_5362.
- 3-Aminopropiononitrile => gamma-Glutamyl-beta-aminopropiononitrile. 3-Aminopropiononitrile + L-Glutamate <=> gamma-Glutamyl-beta-aminopropiononitrile + H2O (R03971, EC 2.3.2.2). Catalysed by gamma-glutamyltranspeptidase / glutathione hydrolase: AX27061_0789, AX27061_0935, AX27061_1366, AX27061_2386, AX27061_4538, AX27061_4890, AX27061_5362.
- Glycine <=> L-Serine. 5,10-Methylenetetrahydrofolate + Glycine + H2O <=> Tetrahydrofolate + L-Serine (R00945, EC 2.1.2.1). Catalysed by glycine hydroxymethyltransferase: AX27061_0693.

Name of this pathway: Cyanoamino acid metabolism - Achromobacter xylosoxidans NBRC 15126 = ATCC 27061
KEGG pathway axn00460
Class: Metabolism > Metabolism of other amino acids
